De Novo Triacylglycerol Biosynthesis TG(i-21:0/a-25:0/i-13:0) (SMP0041220, PW042124)

Organism: Homo sapiens
Category: Metabolic

Description
A triglyceride (TG, triacylglycerol, TAG, or triacylglyceride) is an ester derived from glycerol and three fatty acids. Triglycerides are the main constituents of body fat in humans and other animals, as well as vegetable fat. They are also present in the blood to enable the bidirectional transference of adipose fat and blood glucose from the liver, and are a major component of human skin oils. (Wikipedia) De novo biosynthesis of triglycerides is also known as the phosphatidic acid pathway, and it is mainly associated with the liver and adipose tissue. All membrane-localized enzymes are coloured dark green in the image. First, dihydroxyacetone phosphate (or glycerone phosphate) from glycolysis is used by the cytosolic enzyme glycerol-3-phosphate dehydrogenase [NAD(+)] to synthesize sn-glycerol 3-phosphate. Second, the mitochondrial outer membrane enzyme glycerol-3-phosphate acyltransferase esterifies an acyl-group to the sn-1 position of sn-glycerol 3-phosphate to form 1-acyl-sn-glycerol 3-phosphate (lysophosphatidic acid or LPA). The next three steps are localized to the endoplasmic reticulum membrane. The enzyme 1-acyl-sn-glycerol-3-phosphate acyltransferase converts LPA into phosphatidic acid (1,2-diacyl-sn-glycerol 3-phosphate) by esterifying an acyl-group to the sn-2 position of the glycerol backbone. Next, magnesium-dependent phosphatidate phosphatase catalyzes the conversion of phosphatidic acid into diacylglycerol. Last, the enzyme diacylglycerol O-acyltransferase synthesizes triacylglycerol from diacylglycerol and a fatty acyl-CoA.

Steps
1. NADH + Dihydroxyacetone phosphate + Hydrogen Ion => NAD + Glycerol 3-phosphate; catalysed by Glycerol-3-phosphate dehydrogenase [NAD(+)], cytoplasmic (GPD1)
2. Isoheneicosanoyl-CoA + Glycerol 3-phosphate => Coenzyme A + LPA(i-21:0/0:0); catalysed by Glycerol-3-phosphate acyltransferase 1, mitochondrial (GPAM)
3. LPA(i-21:0/0:0) + Anteisopentacosanoyl-CoA => Coenzyme A + PA(i-21:0/a-25:0); catalysed by 1-acyl-sn-glycerol-3-phosphate acyltransferase alpha (AGPAT1)
4. Water + PA(i-21:0/a-25:0) => DG(i-21:0/a-25:0/0:0) + Phosphate; catalysed by Phosphatidate phosphatase LPIN1 (LPIN1)
5. DG(i-21:0/a-25:0/0:0) + Isotridecanoyl-CoA => Coenzyme A + TG(i-21:0/a-25:0/i-13:0); catalysed by Diacylglycerol O-acyltransferase 1 (DGAT1)

Linked pathways
Glycolysis via Dihydroxyacetone phosphate

Proteins
Glycerol-3-phosphate acyltransferase 1, mitochondrial (GPAM, Q9HCL2); Glycerol-3-phosphate dehydrogenase [NAD(+)], cytoplasmic (GPD1, P21695); 1-acyl-sn-glycerol-3-phosphate acyltransferase alpha (AGPAT1, Q99943); Diacylglycerol O-acyltransferase 1 (DGAT1, O75907); Phosphatidate phosphatase LPIN1 (LPIN1, Q14693)

Metabolites
Anteisopentacosanoyl-CoA; Coenzyme A; DG(i-21:0/a-25:0/0:0); Dihydroxyacetone phosphate; Glycerol 3-phosphate; Hydrogen Ion; Isoheneicosanoyl-CoA; Isotridecanoyl-CoA; LPA(i-21:0/0:0); NAD; NADH; PA(i-21:0/a-25:0); Phosphate; TG(i-21:0/a-25:0/i-13:0); Water

References
PMID 18238778, PMID 21873652, PMID 16214399, PMID 8944226, PMID 24549054, PMID 7772607, PMID 14702039, PMID 17974005